AGORA2 Bacteroides nov ERR2221137: genome-scale metabolic model of Bacteroides nov ERR2221137 (version 2.01)
AGORA2 reconstructs the metabolism of human-associated microbes: drafts from KBase/ModelSEED refined with the DEMETER pipeline (Heinken et al. 2023, PMID 36658342).

The model has 1190 reactions, 1106 metabolites and 620 genes. Metabolites by compartment: cytosol 878, extracellular space 114, periplasm 114.

Subsystems (reactions, genes):
- Transport, periplasmatic: 228, 0
- Exchange/demand reaction: 121, 103
- Glycerophospholipid metabolism: 116, 21
- Fatty acid synthesis: 102, 19
- Nucleotide interconversion: 56, 31
- Lipopolysaccharide biosynthesis: 30, 11
- Cell wall biosynthesis: 29, 21
- Glycolysis/gluconeogenesis: 24, 31
- Valine, leucine, and isoleucine metabolism: 23, 12
- Folate metabolism: 23, 20
- Arginine and proline metabolism: 19, 16
- Peptide metabolism: 18, 4
- Ubiquinone and other terpenoid-quinone biosynthesis: 18, 8
- Methionine and cysteine metabolism: 17, 16
- Pentose phosphate pathway: 17, 19
- Citric acid cycle: 16, 17
- Glycine, serine, alanine, and threonine metabolism: 15, 16
- NAD metabolism: 15, 12
- Pyruvate metabolism: 14, 16
- Vitamin B6 metabolism: 13, 8
- Aminosugar metabolism: 13, 30
- Terpenoid backbone biosynthesis: 13, 9
- Purine synthesis: 12, 12
- Vitamin B2 metabolism: 12, 11
- Pyrimidine synthesis: 12, 18
- Fructose and mannose metabolism: 12, 17
- Starch and sucrose metabolism: 11, 11
- Histidine metabolism: 11, 9
- Reactions with no subsystem: 11, 2
- Phenylalanine metabolism: 11, 10
- CoA synthesis: 10, 8
- Purine catabolism: 9, 9
- Alanine and aspartate metabolism: 9, 11
- Pyrimidine catabolism: 9, 7
- Pentose and glucuronate interconversions: 8, 7
- Thiamine metabolism: 8, 8
- Tryptophan metabolism: 8, 7
- Vitamin B12 metabolism: 7, 1
- Glutamate metabolism: 7, 14
- Inositol phosphate metabolism: 6, 8
- Propanoate metabolism: 6, 12
- Lysine metabolism: 5, 4
- Plant polysaccharide degradation: 5, 5
- Nucleotide salvage pathway: 4, 3
- Biotin metabolism: 4, 6
- Transport, extracellular: 4, 0
- Cholesterol metabolism: 4, 3
- Galactose metabolism: 4, 15
- Unassigned: 4, 7
- Fatty acid oxidation: 3, 8
- Urea cycle: 3, 2
- Tyrosine metabolism: 3, 6
- Aminobenzoate degradation: 2, 4
- Butanoate metabolism: 2, 4
- Glutathione metabolism: 2, 4
- Nucleotide sugar metabolism: 2, 3
- Glyoxylate and dicarboxylate metabolism: 2, 3
- Oxidative phosphorylation: 2, 0
- Others: 2, 2
- Sulfur metabolism: 2, 3
- ROS detoxification: 2, 5
- Phosphonate and phosphinate metabolism: 1, 1
- Beta-alanine metabolism: 1, 1
- Benzoate degradation: 1, 1
- tRNA Charging: 1, 1
- Tetrahydrobiopterin metabolism: 1, 1
- Miscellaneous: 1, 1
- Drug metabolism: 1, 0
- Squalene and cholesterol synthesis: 1, 2
- Aminophosphonate metabolism: 1, 1
- Lipoate metabolism: 1, 1